Butanoate metabolism - Corynebacterium glutamicum SCgG1
KEGG pathway cgs00650
Organism: Corynebacterium glutamicum SCgG1 (Prokaryotes > Bacteria > Actinomycetota > Corynebacterium)
Genes are placed on KEGG's reference pathway by orthology. The organism may not use every step.
Class: Metabolism > Carbohydrate metabolism

GABA (gamma-Aminobutyrate) shunt (module M00027, partly present)
(1) L-Glutamate => 4-Aminobutanoate. Reaction R00261. No gene is listed for this step.
(2) 4-Aminobutanoate <=> Succinate semialdehyde. 4-Aminobutanoate + 2-Oxoglutarate <=> Succinate semialdehyde + L-Glutamate (R01648, EC 2.6.1.19). Catalysed by 4-aminobutyrate aminotransferase / (S)-3-amino-2-methylpropionate transaminase / 5-aminovalerate transaminase: C624_02970.
(3) Succinate semialdehyde => Succinate. Succinate semialdehyde + NAD+ + H2O <=> Succinate + NADH + H+ (R00713, EC 1.2.1.16). Catalysed by succinate-semialdehyde dehydrogenase / glutarate-semialdehyde dehydrogenase: C624_00330, C624_02975, C624_04115, gabD2 (C624_13320). Alternatively: Succinate semialdehyde + NADP+ + H2O <=> Succinate + NADPH + H+ (R00714, EC 1.2.1.16, 1.2.1.79). Catalysed by succinate-semialdehyde dehydrogenase / glutarate-semialdehyde dehydrogenase: C624_00330, C624_02975, C624_04115, gabD2.

Further reactions
* Acetyl-CoA <=> Acetoacetyl-CoA. 2 Acetyl-CoA <=> CoA + Acetoacetyl-CoA (R00238, EC 2.3.1.9). Catalysed by acetyl-CoA C-acetyltransferase: C624_11615, C624_15100.
* Acetoacetate <=> Acetoacetyl-CoA. Succinyl-CoA + Acetoacetate <=> Succinate + Acetoacetyl-CoA (R00410, EC 2.8.3.5). Catalysed by 3-oxoacid CoA-transferase subunit A: C624_11605; 3-oxoacid CoA-transferase subunit B: C624_11600.
* Acetoacetate => Acetoacetyl-CoA. ATP + Acetoacetate + CoA <=> AMP + Diphosphate + Acetoacetyl-CoA (R01357, EC 6.2.1.16). Catalysed by acetoacetyl-CoA synthetase: C624_15045.
* Succinate <=> Fumarate. Quinone + Succinate <=> Hydroquinone + Fumarate (R02164, EC 1.3.5.1). Catalysed by succinate dehydrogenase flavoprotein subunit: sdhA (C624_02225); succinate dehydrogenase iron-sulfur subunit: C624_02230; succinate dehydrogenase cytochrome b subunit: C624_02220.
* (R)-Malate <=> Pyruvate. (R)-Malate + NAD+ <=> Pyruvate + CO2 + NADH + H+ (R00215, EC 1.1.1.83). Catalysed by tartrate dehydrogenase/decarboxylase / D-malate dehydrogenase: C624_09135.
* Pyruvate => (S)-2-Acetolactate. (S)-2-Acetolactate + CO2 <=> 2 Pyruvate (R00226, EC 2.2.1.6). Catalysed by acetolactate synthase I/II/III large subunit: C624_07180; acetolactate synthase I/III small subunit: ilvH (C624_07185).
* (R)-Acetoin <=> (R,R)-Butane-2,3-diol. (R,R)-Butane-2,3-diol + NAD+ <=> (R)-Acetoin + NADH + H+ (R02946, EC 1.1.1.4). Catalysed by meso-butanediol dehydrogenase / (S,S)-butanediol dehydrogenase / diacetyl reductase: C624_13140.
* Diacetyl => (R)-Acetoin. (R)-Acetoin + NAD+ <=> Diacetyl + NADH + H+ (R02855, EC 1.1.1.303). Catalysed by meso-butanediol dehydrogenase / (S,S)-butanediol dehydrogenase / diacetyl reductase: C624_13140.
* Diacetyl => (S)-Acetoin. Diacetyl + NADH + H+ <=> (S)-Acetoin + NAD+ (R09078, EC 1.1.1.304). Catalysed by meso-butanediol dehydrogenase / (S,S)-butanediol dehydrogenase / diacetyl reductase: C624_13140.
* (S)-Acetoin <=> (S,S)-Butane-2,3-diol. (S,S)-Butane-2,3-diol + NAD+ <=> (S)-Acetoin + NADH + H+ (R03707, EC 1.1.1.76). Catalysed by meso-butanediol dehydrogenase / (S,S)-butanediol dehydrogenase / diacetyl reductase: C624_13140.
* (S)-3-Hydroxybutanoyl-CoA <=> Acetoacetyl-CoA. (S)-3-Hydroxybutanoyl-CoA + NADP+ <=> Acetoacetyl-CoA + NADPH + H+ (R01976, EC 1.1.1.157). Catalysed by 3-hydroxybutyryl-CoA dehydrogenase: C624_03330.
* Succinyl-CoA <=> Succinate. Succinyl-CoA + Acetate <=> Acetyl-CoA + Succinate (R10343, EC 2.8.3.18). Catalysed by succinyl-CoA:acetate CoA-transferase: C624_03090, C624_12610.
* meso-2,3-Butanediol <=> (R)-Acetoin. meso-2,3-Butanediol + NAD+ <=> (R)-Acetoin + NADH + H+ (R10505, EC 1.1.1.-). Catalysed by meso-butanediol dehydrogenase / (S,S)-butanediol dehydrogenase / diacetyl reductase: C624_13140.
